Pentose and glucuronate interconversions in Salmonella enterica subsp enterica serovar Hadar str RI 05P066
Subsystem of AGORA2 Salmonella enterica subsp enterica serovar Hadar str RI 05P066, a genome-scale metabolic model of Salmonella enterica subsp enterica serovar Hadar str RI 05P066, version 2.01. It holds 31 reactions and 54 genes.

- 2-Dehydro-3-deoxy-L-pentonate <-> glycolaldehyde + Pyruvate in the cytosol. 2-dehydro-3-deoxy-D-pentonate aldolase, encoded by WP_001198739.1.
- 2-Dehydro-3-deoxy-D-fuconate <-> (R)-lactaldehyde + Pyruvate in the cytosol. 2-Dehydro-3-deoxy-D-fuconate glycolaldehyde, encoded by WP_001198739.1.
- proton + (R)-lactaldehyde + Nicotinamide adenine dinucleotide - reduced <-> (R)-propane-1,2-diol + Nicotinamide adenine dinucleotide in the cytosol. lacaldehyde reductase (R-propane-1,2-diol forming) (EC 1.1.1.77), encoded by WP_000009255.1 or SEH_RS17155 or WP_000013563.1.
- proton + (R)-lactaldehyde + Nicotinamide adenine dinucleotide phosphate - reduced <-> (R)-propane-1,2-diol + Nicotinamide adenine dinucleotide phosphate in the cytosol. Lacaldehyde reductase (R-propane-1,2-diol forming), NADPH (EC 1.1.1.21), encoded by SEH_RS08335.
- D-ribulose 5-phosphate(2-) <-> D-Arabinose 5-phosphate in the cytosol. arabinose-5-phosphate isomerase (EC 5.3.1.13), encoded by SEH_RS20325 or (SEH_RS29400 or SEH_RS16940).
- D-Arabinose + ATP <-> ADP + D-Arabinose 5-phosphate + proton in the cytosol. ATP:D-arabinose 5-phosphotransferase, encoded by SEH_RS11155.
- D-Altronate -> 2-Dehydro-3-deoxy-D-gluconate + Water in the cytosol. altronate hydrolase (EC 4.2.1.7), encoded by SEH_RS27315.
- 2-Dehydro-3-deoxy-D-gluconate + ATP -> 2-Dehydro-3-deoxy-D-gluconate 6-phosphate + ADP + proton in the cytosol. 2-dehydro-3-deoxygluconokinase (EC 2.7.1.178, 2.7.1.45), encoded by SEH_RS05440.
- 2-Dehydro-3-deoxy-D-gluconate + Nicotinamide adenine dinucleotide <-> 2,5-Diketo-3-deoxy-D-gluconate + proton + Nicotinamide adenine dinucleotide - reduced in the cytosol. 2-deoxy-D-gluconate 3-dehydrogenase, encoded by WP_000602490.1 or SEH_RS16945.
- L-arabinose <-> L-Ribulose in the cytosol. L-arabinose isomerase (EC 5.3.1.4), encoded by (WP_000151695.1 or SEH_RS18515) or (SEH_RS08065 or WP_001170618.1 or SEH_RS21825 or SEH_RS08175 or SEH_RS28010).
- 2-Deoxy-D-gluconate + Nicotinamide adenine dinucleotide <-> 3-Dehydro-2-deoxy-D-gluconate + proton + Nicotinamide adenine dinucleotide - reduced in the cytosol. 2-deoxy-D-gluconate 3-dehydrogenase, encoded by WP_000602490.1 or SEH_RS16945.
- D-ribose <-> D-ribulose in the cytosol. D ribose aldose ketose isomerase, encoded by SEH_RS09860.
- L-Galactono-1,4-lactone + O2 <-> L-ascorbate + Hydrogen peroxide + proton in the cytosol. L-Galactono-1,4-lactone:oxygen 3-oxidoreductase, encoded by WP_000853982.1.
- D-gluconate + Nicotinamide adenine dinucleotide <-> 5-Dehydro-D-gluconate + proton + Nicotinamide adenine dinucleotide - reduced in the cytosol. D-Gluconate:NAD+ 5-oxidoreductase, encoded by WP_000998688.1.
- gamma-D-Galactonolactone + Water <-> D-Galactonate + proton in the cytosol. D-Galactono-1,4-lactone hydroxyacylhydrolase, encoded by WP_000560527.1.
- ATP + D-Galacturonate <-> ADP + D-Galacturonate 1-phosphate in the cytosol. ATP:D-galacturonate 1-phosphotransferase, encoded by WP_000132082.1.
- D-glucuronate <-> D-Fructuronate in the cytosol. glucuronate isomerase (D-glucuronate) (EC 5.3.1.12), encoded by SEH_RS21350 or WP_000190180.1.
- D-Mannonate + Nicotinamide adenine dinucleotide <-> D-Fructuronate + proton + Nicotinamide adenine dinucleotide - reduced in the cytosol. Mannonate oxidoreductase (EC 1.1.1.57), encoded by (SEH_RS27530 or WP_001181255.1 or SEH_RS10900 or SEH_RS21355) or (WP_000437132.1 or WP_000379520.1).
- D-Galacturonate <-> D-Tagaturonate in the cytosol. glucuronate isomerase (D-galacturonate) (EC 5.3.1.12), encoded by WP_000190180.1 or SEH_RS21350.
- 3-keto-L-gulonate-6-phosphate + proton -> Carbon dioxide + L-Xylulose 5-phosphate in the cytosol. 3-keto-L-gulonate 6-phosphate decarboxylase (EC 4.1.1.85), encoded by SEH_RS22825.
- L-Ribulose 5-phosphate <-> L-Xylulose 5-phosphate in the cytosol. L-ribulose-5-phosphate 3-epimerase (EC 5.1.3.22, 5.-.-.-), encoded by SEH_RS22820 or (SEH_RS24635 or WP_000555579.1).
- D-Mannonate -> 2-Dehydro-3-deoxy-D-gluconate + Water in the cytosol. D-mannonate hydrolyase (EC 4.2.1.8), encoded by WP_000815479.1 or SEH_RS21360.
- ATP + D-ribulose 5-phosphate(2-) <-> ADP + proton + D-Ribulose 1,5-bisphosphate in the cytosol. ATP:D-ribulose-5-phosphate 1-phosphotransferase (EC 2.7.1.19), encoded by WP_001274690.1 or SEH_RS19075.
- L-Ribulose 5-phosphate <-> D-xylulose 5-phosphate(2-) in the cytosol. L-ribulose-phosphate 4-epimerase (EC 5.1.3.4), encoded by WP_000888684.1 or WP_000893174.1 or SEH_RS18520.
- ATP + L-xylulose <-> ADP + proton + L-Xylulose 1-phosphate in the cytosol. Rhamnulokinase (EC 2.7.1.5), encoded by SEH_RS21935 or WP_000143970.1.
- Undecaprenyl phosphate + UDP-D-galactose(2-) <-> alpha-D-Galactosyl-diphosphoundecaprenol + UMP in the cytosol. UDP galactose:undecaprenyl-phosphate galactose phosphotransferase, encoded by SEH_RS08185.
- UDPglucose <-> Water + UDP-4-dehydro-6-deoxy-D-glucose in the cytosol. UDP-glucose 4,6-hydro-lyase (UDP-4-dehydro-6-deoxy-D-glucose-forming), encoded by WP_000815479.1 or SEH_RS21360.
- Water + 2 Nicotinamide adenine dinucleotide + UDPglucose <-> 3 proton + 2 Nicotinamide adenine dinucleotide - reduced + UDP-D-glucuronate in the cytosol. UDPglucoseNAD+ oxidoreductase (EC 1.1.1.22), encoded by WP_000704825.1 or SEH_RS08195.
- aldehydo-D-xylose <-> D-xylulose in the cytosol. xylose isomerase (EC 5.3.1.5), encoded by (WP_001149564.1 or SEH_RS11950) or (SEH_RS23565 or WP_000790026.1).
- 3-dehydro-L-gulonate + Nicotinamide adenine dinucleotide phosphate <-> (4R,5S)-4,5,6-trihydroxy-2,3-dioxohexanoate + proton + Nicotinamide adenine dinucleotide phosphate - reduced in the cytosol. 3-Dehydro-L-gulonate:NAD+ 2-oxidoreductase (EC 1.1.1.130), encoded by SEH_RS11915 or SEH_RS11915.
- (4R,5S)-4,5,6-trihydroxy-2,3-dioxohexanoate + proton + Nicotinamide adenine dinucleotide - reduced -> 3-dehydro-L-gulonate + Nicotinamide adenine dinucleotide in the cytosol. 2,3 dioxo-L-gulonate reductase (EC 1.1.1.-), encoded by SEH_RS11915 or SEH_RS11915.

Genes: WP_001198739.1, SEH_RS11915, SEH_RS20325, SEH_RS29400, SEH_RS16940, SEH_RS27315, SEH_RS11155, WP_000151695.1, SEH_RS18515, SEH_RS08065, WP_001170618.1, SEH_RS21825, SEH_RS08175, SEH_RS28010, SEH_RS05440, WP_000602490.1, SEH_RS16945, SEH_RS09860, WP_000853982.1, WP_000998688.1, WP_000560527.1, WP_000132082.1, SEH_RS21350, WP_000190180.1, SEH_RS22825, WP_000009255.1, SEH_RS17155, WP_000013563.1, SEH_RS08335, SEH_RS27530, WP_001181255.1, SEH_RS10900, SEH_RS21355, WP_000437132.1, WP_000379520.1, WP_000815479.1, SEH_RS21360, WP_001274690.1, SEH_RS19075, SEH_RS22820, SEH_RS24635, WP_000555579.1, WP_000888684.1, WP_000893174.1, SEH_RS18520, SEH_RS21935, WP_000143970.1, SEH_RS08185, WP_000704825.1, SEH_RS08195, WP_001149564.1, SEH_RS11950, SEH_RS23565, WP_000790026.1